Pathway: C5-Branched dibasic acid metabolism - Promicromonospora sp. MS192
KEGG pathway proz00660
Organism: Promicromonospora sp. MS192 (Prokaryotes > Bacteria > Actinomycetota > Promicromonospora)
Genes are placed on KEGG's reference pathway by orthology. The organism may not use every step.
Only part of this genome's gene assignments is listed here.
Class: Metabolism > Carbohydrate metabolism

## Reactions
(R)-2-Methylmalate <=> 2-Methylmaleate. (R)-2-Methylmalate <=> 2-Methylmaleate + H2O (R03896, EC 4.2.1.35). Catalysed by 3-isopropylmalate/(R)-2-methylmalate dehydratase large subunit: leuC (ACO229_00425); 3-isopropylmalate/(R)-2-methylmalate dehydratase small subunit: leuD (ACO229_00430).
2-Methylmaleate <=> D-erythro-3-Methylmalate. 2-Methylmaleate + H2O <=> D-erythro-3-Methylmalate (R03898, EC 4.2.1.35). Catalysed by 3-isopropylmalate/(R)-2-methylmalate dehydratase large subunit: leuC; 3-isopropylmalate/(R)-2-methylmalate dehydratase small subunit: leuD.
Pyruvate => (S)-2-Acetolactate. (S)-2-Acetolactate + CO2 <=> 2 Pyruvate (R00226, EC 2.2.1.6). Catalysed by acetolactate synthase I/II/III large subunit: ACO229_00100; acetolactate synthase I/III small subunit: ilvN (ACO229_00105).
Itaconate <=> Itaconyl-CoA. ATP + Itaconate + CoA <=> ADP + Orthophosphate + Itaconyl-CoA (R02404, EC 6.2.1.5). Catalysed by succinyl-CoA synthetase alpha subunit: sucD (ACO229_17890); succinyl-CoA synthetase beta subunit: sucC (ACO229_17895).
